Transport, solvent extrusion in an organism or community that the file does not name
Subsystem of SRR9274673.asm1 (Gibbons-Lab/2021_microbiome_course_data), a genome-scale metabolic model of an organism or community that the file does not name. It holds 14 reactions and 8 genes.
The model file names no subsystems; reactions are grouped by the subsystem or pathway that their identifiers have in BiGG, VMH, KEGG or MetaCyc, so a group may be only a fragment of its pathway.

1. Ampicilin  transport out via proton antiport TtgABC system  cytoplasmexternal (APCt5)
   Ampicillin [cytosol] + H+ [periplasm] => Ampicillin [extracellular space] + H+ [cytosol]
   Genes: k141_99_54 or (k141_133_45 and k141_38_69 and k141_38_70)

2. Ampicilin  transport out via proton antiport TtgABC system  periplasmexternal (APCt6)
   Ampicillin [periplasm] + H+ [periplasm] => Ampicillin [extracellular space] + H+ [cytosol]
   Genes: k141_99_54 or (k141_133_45 and k141_38_69 and k141_38_70)

3. Chloramphenicol extrusion (CMt2ex)
   Chloramphenicol [cytosol] + H+ [periplasm] => Chloramphenicol [extracellular space] + H+ [cytosol]
   Genes: k141_99_54 or (k141_133_45 and k141_38_69 and k141_38_70)

4. Formaldehyde extrusion pump (FALDep)
   Formaldehyde [cytosol] + H+ [periplasm] => Formaldehyde [extracellular space] + H+ [cytosol]
   Genes: k141_105_44 and k141_105_45 and k141_105_46

5. Formaldehyde extrusion  pp (FALDtpp2)
   Formaldehyde [cytosol] + H+ [periplasm] => Formaldehyde [periplasm] + H+ [cytosol]
   Genes: k141_49_5

6. Indole transport out via proton antiport  cytosolexternal (INDOLEt5)
   H+ [periplasm] + Indole [cytosol] => H+ [cytosol] + Indole [extracellular space]
   Genes: k141_99_54 or (k141_133_45 and k141_38_69 and k141_38_70)

7. Indole transport out via proton antiport  periplasmexternal (INDOLEt6)
   H+ [periplasm] + Indole [periplasm] => H+ [cytosol] + Indole [extracellular space]
   Genes: k141_99_54 or (k141_133_45 and k141_38_69 and k141_38_70)

8. M xylene  transport out via proton antiport  cytosolexternal (MXYLt5)
   H+ [periplasm] + M-Xylene [cytosol] => H+ [cytosol] + M-Xylene [extracellular space]
   Genes: k141_99_54 or (k141_133_45 and k141_38_69 and k141_38_70)

9. M xylene transport out via proton antiport  periplasmexternal (MXYLt6)
   H+ [periplasm] + M-Xylene [periplasm] => H+ [cytosol] + M-Xylene [extracellular space]
   Genes: k141_99_54 or (k141_133_45 and k141_38_69 and k141_38_70)

10. P xylene  transport out via proton antiport  cytosolexternal (PXYLt5)
   H+ [periplasm] + P-methyltoluene [cytosol] => H+ [cytosol] + P-methyltoluene [extracellular space]
   Genes: k141_99_54 or (k141_133_45 and k141_38_69 and k141_38_70)

11. P xylene transport out via proton antiport  periplasmexternal (PXYLt6)
   H+ [periplasm] + P-methyltoluene [periplasm] => H+ [cytosol] + P-methyltoluene [extracellular space]
   Genes: k141_99_54 or (k141_133_45 and k141_38_69 and k141_38_70)

12. Toluene  transport out via proton antiport  cytosolexternal (TOLt5)
   H+ [periplasm] + Toluene [cytosol] => H+ [cytosol] + Toluene [extracellular space]
   Genes: k141_99_54 or (k141_133_45 and k141_38_69 and k141_38_70)

13. Toluene transport out via proton antiport  periplasmexternal (TOLt6)
   H+ [periplasm] + Toluene [periplasm] => H+ [cytosol] + Toluene [extracellular space]
   Genes: k141_99_54 or (k141_133_45 and k141_38_69 and k141_38_70)

14. Tetracycline transport via TtgABC  system (TTRCYCt5)
   H+ [periplasm] + Tetracycline [cytosol] => H+ [cytosol] + Tetracycline [extracellular space]
   Genes: k141_99_54 or (k141_133_45 and k141_38_69 and k141_38_70)

Genes: k141_99_54, k141_133_45, k141_38_69, k141_38_70, k141_105_44, k141_105_45, k141_105_46, k141_49_5